modelPP_SOD (edkerk/pcSecYeastSpecies): Reactions with no subsystem (part 19 of 128)
Organism: Komagataella phaffii GS115
18082 reactions and 849 genes.

3134. PAS_chr2-1_0103_DSB_ERNG_NG_OSTC_complex ER N-glycosylation (PAS_chr2-1_0103_ERNG_NG_sec_OSTC_complex)
   (Glc)3(GlcNAc)2(Man)9(PP-Dol)1 + PAS_chr2-1_0103_DSB → Dolichyl phosphate + PAS_chr2-1_0103_DSB_G3M9  (endoplasmic reticulum)

3135. PAS_chr2-1_0103_DSB_ERNG_FLI_NG_Cwh41p_complex ER Glycan trimming I (PAS_chr2-1_0103_ERNG_FLI_NG_sec_Cwh41p_complex)
   H2O + PAS_chr2-1_0103_DSB_G3M9 → D-Glucose + PAS_chr2-1_0103_DSB_G2M9  (endoplasmic reticulum)

3136. PAS_chr2-1_0103_DSB_ERNG_FLII_NG_Rot2p_complex ER Glycan trimming II (PAS_chr2-1_0103_ERNG_FLII_NG_sec_Rot2p_complex)
   H2O + PAS_chr2-1_0103_DSB_G2M9 → D-Glucose + PAS_chr2-1_0103_DSB_G1M9  (endoplasmic reticulum)

3137. PAS_chr2-1_0103_DSB_ERNG_FLIII_NG_Rot2p_complex ER Glycan trimming III (PAS_chr2-1_0103_ERNG_FLIII_NG_sec_Rot2p_complex)
   H2O + PAS_chr2-1_0103_DSB_G1M9 → D-Glucose + PAS_chr2-1_0103_DSB_M9  (endoplasmic reticulum)

3138. PAS_chr2-1_0103_DSB_ERNG_FLIV_NG_Mns1p_complex ER demanosylation I (PAS_chr2-1_0103_ERNG_FLIV_NG_sec_Mns1p_complex)
   H2O + PAS_chr2-1_0103_DSB_M9 → D-Mannose + PAS_chr2-1_0103_DSB_M8  (endoplasmic reticulum)

3139. PAS_chr2-1_0103_DSB_M8_s_COPII_normal_ERGL1A_sec_Sec12p_Sar1p_Sec23p_Sec24p_Erv29p_Bet1p_Bos1p_complex Pre budding complex forming for soluble proteins (PAS_chr2-1_0103_COPII_normal_ERGL1A_sec_Sec12p_Sar1p_Sec23p_Sec24p_Erv29p_Bet1p_Bos1p_complex)
   H2O + GTP + PAS_chr2-1_0103_DSB_M8 → Phosphate + H+ + GDP + PAS_chr2-1_0103_DSB_M8_COP_coated  (endoplasmic reticulum)

3140. PAS_chr2-1_0103_DSB_M8_s_COPII_normal_ERGL1A_sec_Sec12p_Sar1p_Shl23p_Lst1p_Erv29p_Bet1p_Bos1p_complex Pre budding complex forming for soluble proteins (PAS_chr2-1_0103_COPII_normal_ERGL1A_sec_Sec12p_Sar1p_Shl23p_Lst1p_Erv29p_Bet1p_Bos1p_complex)
   H2O + GTP + PAS_chr2-1_0103_DSB_M8 → Phosphate + H+ + GDP + PAS_chr2-1_0103_DSB_M8_COP_coated  (endoplasmic reticulum)

3141. PAS chr2-1 0103 DSB M9 ERAD misfold sec Kar2p complex (PAS_chr2-1_0103_misfold_ERAD_sec_Kar2p_complex)
   12 ATP + 12 H2O + PAS_chr2-1_0103_DSB_M9 → 12 ADP + 12 Phosphate + 12 H+ + PAS_chr2-1_0103_DSB_M9_misf  (endoplasmic reticulum)

3142. PAS chr2-1 0103 DSB M9 ERAD2A sec Pdi1p complex (PAS_chr2-1_0103_ERAD2A_sec_Pdi1p_complex)
   8 Reduced glutathione + PAS_chr2-1_0103_DSB_M9_misf → 8 H+ + 4 Oxidized glutathione + PAS_chr2-1_0103_DSB_M9_misf_G1  (endoplasmic reticulum)

3143. PAS_chr2-1_0103_DSB_M9_ER demanosylation_s_ERAD3A_sec_Mns1p_complex (PAS_chr2-1_0103_ERAD3A_sec_Mns1p_complex)
   H2O + PAS_chr2-1_0103_DSB_M9_misf_G1 → D-Mannose + PAS_chr2-1_0103_DSB_M9_misf_G2  (endoplasmic reticulum)

3144. PAS_chr2-1_0103_DSB_M9_ERNG_FL_NG_Htm1p_Pdi1P complex ER demanosylation (PAS_chr2-1_0103_ERAD4A_sec_Mnl1p_Pdi1p_complex)
   H2O + PAS_chr2-1_0103_DSB_M9_misf_G2 → D-Mannose + PAS_chr2-1_0103_DSB_M9_misf_G3  (endoplasmic reticulum)

3145. PAS chr2-1 0103 DSB M9 GPImisfoldII (PAS_chr2-1_0103_ERAD5B)
   PAS_chr2-1_0103_DSB_M9_misf_G3 → PAS_chr2-1_0103_DSB_M9_misf_G4  (endoplasmic reticulum)

3146. PAS_chr2-1_0103_DSB_M9_Survaliancecplx formation of misfoled protein_Yos9p_Hrd3p_Hrd1p_Usa1p_Der1p (PAS_chr2-1_0103_ERADL_sec_Ubc6p_Ubc7p_Yos9p_Hrd1p_Hrd3p_Der1p_Usa1p_complex)
   PAS_chr2-1_0103_DSB_M9_misf_G4 → PAS_chr2-1_0103_DSB_M9_misf_G5  (endoplasmic reticulum)

3147. PAS chr2-1 0103 DSB M9 cycle accumulation sec pdi1p ero1p complex (PAS_chr2-1_0103_cycle_accumulation_sec_pdi1p_ero1p_complex)
   40 Oxygen + 80 Reduced glutathione + PAS_chr2-1_0103_DSB_M9_misf → 40 H2O2 + 40 Oxidized glutathione + PAS_chr2-1_0103_DSB_M9_misf2  (endoplasmic reticulum)

3148. PAS chr2-1 0103 DSB M9 cycle accumulation sec acc kar2p complex (PAS_chr2-1_0103_cycle_accumulation_sec_acc_Kar2p_complex)
   120 ATP + 120 H2O + PAS_chr2-1_0103_DSB_M9_misf2 → 120 ADP + 120 Phosphate + 120 H+ + PAS_chr2-1_0103_DSB_M9_misfolding_acc  (endoplasmic reticulum)

3149. PAS_chr2-1_0212_ERNG_NG_OSTC_complex ER N-glycosylation (PAS_chr2-1_0212_ERNG_NG_sec_OSTC_complex)
   3 (Glc)3(GlcNAc)2(Man)9(PP-Dol)1 + PAS_chr2-1_0212 → 3 Dolichyl phosphate + PAS_chr2-1_0212_G3M9  (endoplasmic reticulum)

3150. PAS_chr2-1_0212_ERNG_FLI_NG_Cwh41p_complex ER Glycan trimming I (PAS_chr2-1_0212_ERNG_FLI_NG_sec_Cwh41p_complex)
   3 H2O + PAS_chr2-1_0212_G3M9 → 3 D-Glucose + PAS_chr2-1_0212_G2M9  (endoplasmic reticulum)

3151. PAS_chr2-1_0212_ERNG_FLII_NG_Rot2p_complex ER Glycan trimming II (PAS_chr2-1_0212_ERNG_FLII_NG_sec_Rot2p_complex)
   3 H2O + PAS_chr2-1_0212_G2M9 → 3 D-Glucose + PAS_chr2-1_0212_G1M9  (endoplasmic reticulum)

3152. PAS_chr2-1_0212_ERNG_FLIII_NG_Rot2p_complex ER Glycan trimming III (PAS_chr2-1_0212_ERNG_FLIII_NG_sec_Rot2p_complex)
   3 H2O + PAS_chr2-1_0212_G1M9 → 3 D-Glucose + PAS_chr2-1_0212_M9  (endoplasmic reticulum)

3153. PAS_chr2-1_0212_ERNG_FLIV_NG_Mns1p_complex ER demanosylation I (PAS_chr2-1_0212_ERNG_FLIV_NG_sec_Mns1p_complex)
   3 H2O + PAS_chr2-1_0212_M9 → 3 D-Mannose + PAS_chr2-1_0212_M8  (endoplasmic reticulum)

3154. PAS_chr2-1_0212_M8_COPII_TransM_ERGL1B_sec_Sec12p_Sar1p_Sec23p_Sec24p_Bet1p_Bos1p_complex Pre budding complex forming for soluble proteins (PAS_chr2-1_0212_COPII_TransM_ERGL1B_sec_Sec12p_Sar1p_Sec23p_Sec24p_Bet1p_Bos1p_complex)
   H2O + GTP + PAS_chr2-1_0212_M8 → Phosphate + H+ + GDP + PAS_chr2-1_0212_M8_COP_coated  (endoplasmic reticulum)

3155. PAS_chr2-1_0212_M8_COPII_TransM_ERGL1B_sec_Sec12p_Sar1p_Shl23p_Lst1p_Bet1p_Bos1p_complex Pre budding complex forming for soluble proteins (PAS_chr2-1_0212_COPII_TransM_ERGL1B_sec_Sec12p_Sar1p_Shl23p_Lst1p_Bet1p_Bos1p_complex)
   H2O + GTP + PAS_chr2-1_0212_M8 → Phosphate + H+ + GDP + PAS_chr2-1_0212_M8_COP_coated  (endoplasmic reticulum)

3156. PAS chr2-1 0212 M9 ERAD misfold sec Kar2p complex (PAS_chr2-1_0212_misfold_ERAD_sec_Kar2p_complex)
   20 ATP + 20 H2O + PAS_chr2-1_0212_M9 → 20 ADP + 20 Phosphate + 20 H+ + PAS_chr2-1_0212_M9_misf  (endoplasmic reticulum)

3157. PAS chr2-1 0212 M9 ERAD2B (PAS_chr2-1_0212_ERAD2B)
   PAS_chr2-1_0212_M9_misf → PAS_chr2-1_0212_M9_misf_G1  (endoplasmic reticulum)

3158. PAS_chr2-1_0212_M9_ER demanosylation_s_ERAD3A_sec_Mns1p_complex (PAS_chr2-1_0212_ERAD3A_sec_Mns1p_complex)
   3 H2O + PAS_chr2-1_0212_M9_misf_G1 → 3 D-Mannose + PAS_chr2-1_0212_M9_misf_G2  (endoplasmic reticulum)

3159. PAS_chr2-1_0212_M9_ERNG_FL_NG_Htm1p_Pdi1P complex ER demanosylation (PAS_chr2-1_0212_ERAD4A_sec_Mnl1p_Pdi1p_complex)
   3 H2O + PAS_chr2-1_0212_M9_misf_G2 → 3 D-Mannose + PAS_chr2-1_0212_M9_misf_G3  (endoplasmic reticulum)

3160. PAS chr2-1 0212 M9 GPImisfoldII (PAS_chr2-1_0212_ERAD5B)
   PAS_chr2-1_0212_M9_misf_G3 → PAS_chr2-1_0212_M9_misf_G4  (endoplasmic reticulum)

3161. PAS chr2-1 0212 M9 sec Ubc6p Ubc7p Hrd1p Hrd3p Der1p complex (PAS_chr2-1_0212_ERADM_sec_Ubc6p_Ubc7p_Hrd1p_Hrd3p_Der1p_complex)
   PAS_chr2-1_0212_M9_misf_G4 → PAS_chr2-1_0212_M9_misf_G5  (endoplasmic reticulum)

3162. PAS chr2-1 0212 M9 ERADM2 sec Ubc6p Ubc7p Doa10p complex (PAS_chr2-1_0212_ERADM2_sec_Ubc6p_Ubc7p_Doa10p_complex)
   PAS_chr2-1_0212_M9_misf_G4 → PAS_chr2-1_0212_M9_misf_G5  (endoplasmic reticulum)

3163. PAS chr2-1 0212 M9 cycle accumulation (PAS_chr2-1_0212_cycle_accumulation)
   PAS_chr2-1_0212_M9_misf → PAS_chr2-1_0212_M9_misf2  (endoplasmic reticulum)

3164. PAS chr2-1 0212 M9 cycle accumulation sec acc kar2p complex (PAS_chr2-1_0212_cycle_accumulation_sec_acc_Kar2p_complex)
   200 ATP + 200 H2O + PAS_chr2-1_0212_M9_misf2 → 200 ADP + 200 Phosphate + 200 H+ + PAS_chr2-1_0212_M9_misfolding_acc  (endoplasmic reticulum)

3165. PAS_chr2-1_0235_ERNG_NG_OSTC_complex ER N-glycosylation (PAS_chr2-1_0235_ERNG_NG_sec_OSTC_complex)
   (Glc)3(GlcNAc)2(Man)9(PP-Dol)1 + PAS_chr2-1_0235 → Dolichyl phosphate + PAS_chr2-1_0235_G3M9  (endoplasmic reticulum)

3166. PAS_chr2-1_0235_ERNG_FLI_NG_Cwh41p_complex ER Glycan trimming I (PAS_chr2-1_0235_ERNG_FLI_NG_sec_Cwh41p_complex)
   H2O + PAS_chr2-1_0235_G3M9 → D-Glucose + PAS_chr2-1_0235_G2M9  (endoplasmic reticulum)

3167. PAS_chr2-1_0235_ERNG_FLII_NG_Rot2p_complex ER Glycan trimming II (PAS_chr2-1_0235_ERNG_FLII_NG_sec_Rot2p_complex)
   H2O + PAS_chr2-1_0235_G2M9 → D-Glucose + PAS_chr2-1_0235_G1M9  (endoplasmic reticulum)

3168. PAS_chr2-1_0235_ERNG_FLIII_NG_Rot2p_complex ER Glycan trimming III (PAS_chr2-1_0235_ERNG_FLIII_NG_sec_Rot2p_complex)
   H2O + PAS_chr2-1_0235_G1M9 → D-Glucose + PAS_chr2-1_0235_M9  (endoplasmic reticulum)

3169. PAS_chr2-1_0235_ERNG_FLIV_NG_Mns1p_complex ER demanosylation I (PAS_chr2-1_0235_ERNG_FLIV_NG_sec_Mns1p_complex)
   H2O + PAS_chr2-1_0235_M9 → D-Mannose + PAS_chr2-1_0235_M8  (endoplasmic reticulum)

3170. PAS_chr2-1_0235_M8_COPII_TransM_ERGL1B_sec_Sec12p_Sar1p_Sec23p_Sec24p_Bet1p_Bos1p_complex Pre budding complex forming for soluble proteins (PAS_chr2-1_0235_COPII_TransM_ERGL1B_sec_Sec12p_Sar1p_Sec23p_Sec24p_Bet1p_Bos1p_complex)
   H2O + GTP + PAS_chr2-1_0235_M8 → Phosphate + H+ + GDP + PAS_chr2-1_0235_M8_COP_coated  (endoplasmic reticulum)

3171. PAS_chr2-1_0235_M8_COPII_TransM_ERGL1B_sec_Sec12p_Sar1p_Shl23p_Lst1p_Bet1p_Bos1p_complex Pre budding complex forming for soluble proteins (PAS_chr2-1_0235_COPII_TransM_ERGL1B_sec_Sec12p_Sar1p_Shl23p_Lst1p_Bet1p_Bos1p_complex)
   H2O + GTP + PAS_chr2-1_0235_M8 → Phosphate + H+ + GDP + PAS_chr2-1_0235_M8_COP_coated  (endoplasmic reticulum)

3172. PAS chr2-1 0235 M9 ERAD misfold sec Kar2p complex (PAS_chr2-1_0235_misfold_ERAD_sec_Kar2p_complex)
   14 ATP + 14 H2O + PAS_chr2-1_0235_M9 → 14 ADP + 14 Phosphate + 14 H+ + PAS_chr2-1_0235_M9_misf  (endoplasmic reticulum)

3173. PAS chr2-1 0235 M9 ERAD2B (PAS_chr2-1_0235_ERAD2B)
   PAS_chr2-1_0235_M9_misf → PAS_chr2-1_0235_M9_misf_G1  (endoplasmic reticulum)

3174. PAS_chr2-1_0235_M9_ER demanosylation_s_ERAD3A_sec_Mns1p_complex (PAS_chr2-1_0235_ERAD3A_sec_Mns1p_complex)
   H2O + PAS_chr2-1_0235_M9_misf_G1 → D-Mannose + PAS_chr2-1_0235_M9_misf_G2  (endoplasmic reticulum)

3175. PAS_chr2-1_0235_M9_ERNG_FL_NG_Htm1p_Pdi1P complex ER demanosylation (PAS_chr2-1_0235_ERAD4A_sec_Mnl1p_Pdi1p_complex)
   H2O + PAS_chr2-1_0235_M9_misf_G2 → D-Mannose + PAS_chr2-1_0235_M9_misf_G3  (endoplasmic reticulum)

3176. PAS chr2-1 0235 M9 GPImisfoldII (PAS_chr2-1_0235_ERAD5B)
   PAS_chr2-1_0235_M9_misf_G3 → PAS_chr2-1_0235_M9_misf_G4  (endoplasmic reticulum)

3177. PAS_chr2-1_0235_M9_Survaliancecplx formation of misfoled protein_Yos9p_Hrd3p_Hrd1p_Usa1p_Der1p (PAS_chr2-1_0235_ERADL_sec_Ubc6p_Ubc7p_Yos9p_Hrd1p_Hrd3p_Der1p_Usa1p_complex)
   PAS_chr2-1_0235_M9_misf_G4 → PAS_chr2-1_0235_M9_misf_G5  (endoplasmic reticulum)

3178. PAS chr2-1 0235 M9 cycle accumulation (PAS_chr2-1_0235_cycle_accumulation)
   PAS_chr2-1_0235_M9_misf → PAS_chr2-1_0235_M9_misf2  (endoplasmic reticulum)

3179. PAS chr2-1 0235 M9 cycle accumulation sec acc kar2p complex (PAS_chr2-1_0235_cycle_accumulation_sec_acc_Kar2p_complex)
   140 ATP + 140 H2O + PAS_chr2-1_0235_M9_misf2 → 140 ADP + 140 Phosphate + 140 H+ + PAS_chr2-1_0235_M9_misfolding_acc  (endoplasmic reticulum)

3180. PAS_chr2-1_0256_ERNG_NG_OSTC_complex ER N-glycosylation (PAS_chr2-1_0256_ERNG_NG_sec_OSTC_complex)
   (Glc)3(GlcNAc)2(Man)9(PP-Dol)1 + PAS_chr2-1_0256 → Dolichyl phosphate + PAS_chr2-1_0256_G3M9  (endoplasmic reticulum)

3181. PAS_chr2-1_0256_ERNG_FLI_NG_Cwh41p_complex ER Glycan trimming I (PAS_chr2-1_0256_ERNG_FLI_NG_sec_Cwh41p_complex)
   H2O + PAS_chr2-1_0256_G3M9 → D-Glucose + PAS_chr2-1_0256_G2M9  (endoplasmic reticulum)

3182. PAS_chr2-1_0256_ERNG_FLII_NG_Rot2p_complex ER Glycan trimming II (PAS_chr2-1_0256_ERNG_FLII_NG_sec_Rot2p_complex)
   H2O + PAS_chr2-1_0256_G2M9 → D-Glucose + PAS_chr2-1_0256_G1M9  (endoplasmic reticulum)

3183. PAS_chr2-1_0256_ERNG_FLIII_NG_Rot2p_complex ER Glycan trimming III (PAS_chr2-1_0256_ERNG_FLIII_NG_sec_Rot2p_complex)
   H2O + PAS_chr2-1_0256_G1M9 → D-Glucose + PAS_chr2-1_0256_M9  (endoplasmic reticulum)

3184. PAS_chr2-1_0256_ERNG_FLIV_NG_Mns1p_complex ER demanosylation I (PAS_chr2-1_0256_ERNG_FLIV_NG_sec_Mns1p_complex)
   H2O + PAS_chr2-1_0256_M9 → D-Mannose + PAS_chr2-1_0256_M8  (endoplasmic reticulum)

3185. PAS_chr2-1_0256_M8_COPII_TransM_ERGL1B_sec_Sec12p_Sar1p_Sec23p_Sec24p_Bet1p_Bos1p_complex Pre budding complex forming for soluble proteins (PAS_chr2-1_0256_COPII_TransM_ERGL1B_sec_Sec12p_Sar1p_Sec23p_Sec24p_Bet1p_Bos1p_complex)
   H2O + GTP + PAS_chr2-1_0256_M8 → Phosphate + H+ + GDP + PAS_chr2-1_0256_M8_COP_coated  (endoplasmic reticulum)

3186. PAS_chr2-1_0256_M8_COPII_TransM_ERGL1B_sec_Sec12p_Sar1p_Shl23p_Lst1p_Bet1p_Bos1p_complex Pre budding complex forming for soluble proteins (PAS_chr2-1_0256_COPII_TransM_ERGL1B_sec_Sec12p_Sar1p_Shl23p_Lst1p_Bet1p_Bos1p_complex)
   H2O + GTP + PAS_chr2-1_0256_M8 → Phosphate + H+ + GDP + PAS_chr2-1_0256_M8_COP_coated  (endoplasmic reticulum)

3187. PAS chr2-1 0256 M9 ERAD misfold sec Kar2p complex (PAS_chr2-1_0256_misfold_ERAD_sec_Kar2p_complex)
   19 ATP + 19 H2O + PAS_chr2-1_0256_M9 → 19 ADP + 19 Phosphate + 19 H+ + PAS_chr2-1_0256_M9_misf  (endoplasmic reticulum)

3188. PAS chr2-1 0256 M9 ERAD2B (PAS_chr2-1_0256_ERAD2B)
   PAS_chr2-1_0256_M9_misf → PAS_chr2-1_0256_M9_misf_G1  (endoplasmic reticulum)

3189. PAS_chr2-1_0256_M9_ER demanosylation_s_ERAD3A_sec_Mns1p_complex (PAS_chr2-1_0256_ERAD3A_sec_Mns1p_complex)
   H2O + PAS_chr2-1_0256_M9_misf_G1 → D-Mannose + PAS_chr2-1_0256_M9_misf_G2  (endoplasmic reticulum)

3190. PAS_chr2-1_0256_M9_ERNG_FL_NG_Htm1p_Pdi1P complex ER demanosylation (PAS_chr2-1_0256_ERAD4A_sec_Mnl1p_Pdi1p_complex)
   H2O + PAS_chr2-1_0256_M9_misf_G2 → D-Mannose + PAS_chr2-1_0256_M9_misf_G3  (endoplasmic reticulum)

3191. PAS chr2-1 0256 M9 GPImisfoldII (PAS_chr2-1_0256_ERAD5B)
   PAS_chr2-1_0256_M9_misf_G3 → PAS_chr2-1_0256_M9_misf_G4  (endoplasmic reticulum)

3192. PAS chr2-1 0256 M9 sec Ubc6p Ubc7p Hrd1p Hrd3p Der1p complex (PAS_chr2-1_0256_ERADM_sec_Ubc6p_Ubc7p_Hrd1p_Hrd3p_Der1p_complex)
   PAS_chr2-1_0256_M9_misf_G4 → PAS_chr2-1_0256_M9_misf_G5  (endoplasmic reticulum)

3193. PAS chr2-1 0256 M9 ERADM2 sec Ubc6p Ubc7p Doa10p complex (PAS_chr2-1_0256_ERADM2_sec_Ubc6p_Ubc7p_Doa10p_complex)
   PAS_chr2-1_0256_M9_misf_G4 → PAS_chr2-1_0256_M9_misf_G5  (endoplasmic reticulum)

3194. PAS chr2-1 0256 M9 cycle accumulation (PAS_chr2-1_0256_cycle_accumulation)
   PAS_chr2-1_0256_M9_misf → PAS_chr2-1_0256_M9_misf2  (endoplasmic reticulum)

3195. PAS chr2-1 0256 M9 cycle accumulation sec acc kar2p complex (PAS_chr2-1_0256_cycle_accumulation_sec_acc_Kar2p_complex)
   190 ATP + 190 H2O + PAS_chr2-1_0256_M9_misf2 → 190 ADP + 190 Phosphate + 190 H+ + PAS_chr2-1_0256_M9_misfolding_acc  (endoplasmic reticulum)

3196. PAS_chr2-1_0263_ERNG_NG_OSTC_complex ER N-glycosylation (PAS_chr2-1_0263_ERNG_NG_sec_OSTC_complex)
   3 (Glc)3(GlcNAc)2(Man)9(PP-Dol)1 + PAS_chr2-1_0263 → 3 Dolichyl phosphate + PAS_chr2-1_0263_G3M9  (endoplasmic reticulum)

3197. PAS_chr2-1_0263_ERNG_FLI_NG_Cwh41p_complex ER Glycan trimming I (PAS_chr2-1_0263_ERNG_FLI_NG_sec_Cwh41p_complex)
   3 H2O + PAS_chr2-1_0263_G3M9 → 3 D-Glucose + PAS_chr2-1_0263_G2M9  (endoplasmic reticulum)

3198. PAS_chr2-1_0263_ERNG_FLII_NG_Rot2p_complex ER Glycan trimming II (PAS_chr2-1_0263_ERNG_FLII_NG_sec_Rot2p_complex)
   3 H2O + PAS_chr2-1_0263_G2M9 → 3 D-Glucose + PAS_chr2-1_0263_G1M9  (endoplasmic reticulum)

3199. PAS_chr2-1_0263_ERNG_FLIII_NG_Rot2p_complex ER Glycan trimming III (PAS_chr2-1_0263_ERNG_FLIII_NG_sec_Rot2p_complex)
   3 H2O + PAS_chr2-1_0263_G1M9 → 3 D-Glucose + PAS_chr2-1_0263_M9  (endoplasmic reticulum)

3200. PAS_chr2-1_0263_ERNG_FLIV_NG_Mns1p_complex ER demanosylation I (PAS_chr2-1_0263_ERNG_FLIV_NG_sec_Mns1p_complex)
   3 H2O + PAS_chr2-1_0263_M9 → 3 D-Mannose + PAS_chr2-1_0263_M8  (endoplasmic reticulum)

3201. PAS_chr2-1_0263_M8_COPII_TransM_ERGL1B_sec_Sec12p_Sar1p_Sec23p_Sec24p_Bet1p_Bos1p_complex Pre budding complex forming for soluble proteins (PAS_chr2-1_0263_COPII_TransM_ERGL1B_sec_Sec12p_Sar1p_Sec23p_Sec24p_Bet1p_Bos1p_complex)
   H2O + GTP + PAS_chr2-1_0263_M8 → Phosphate + H+ + GDP + PAS_chr2-1_0263_M8_COP_coated  (endoplasmic reticulum)

3202. PAS_chr2-1_0263_M8_COPII_TransM_ERGL1B_sec_Sec12p_Sar1p_Shl23p_Lst1p_Bet1p_Bos1p_complex Pre budding complex forming for soluble proteins (PAS_chr2-1_0263_COPII_TransM_ERGL1B_sec_Sec12p_Sar1p_Shl23p_Lst1p_Bet1p_Bos1p_complex)
   H2O + GTP + PAS_chr2-1_0263_M8 → Phosphate + H+ + GDP + PAS_chr2-1_0263_M8_COP_coated  (endoplasmic reticulum)

3203. PAS chr2-1 0263 M9 ERAD misfold sec Kar2p complex (PAS_chr2-1_0263_misfold_ERAD_sec_Kar2p_complex)
   44 ATP + 44 H2O + PAS_chr2-1_0263_M9 → 44 ADP + 44 Phosphate + 44 H+ + PAS_chr2-1_0263_M9_misf  (endoplasmic reticulum)

3204. PAS chr2-1 0263 M9 ERAD2B (PAS_chr2-1_0263_ERAD2B)
   PAS_chr2-1_0263_M9_misf → PAS_chr2-1_0263_M9_misf_G1  (endoplasmic reticulum)

3205. PAS_chr2-1_0263_M9_ER demanosylation_s_ERAD3A_sec_Mns1p_complex (PAS_chr2-1_0263_ERAD3A_sec_Mns1p_complex)
   3 H2O + PAS_chr2-1_0263_M9_misf_G1 → 3 D-Mannose + PAS_chr2-1_0263_M9_misf_G2  (endoplasmic reticulum)

3206. PAS_chr2-1_0263_M9_ERNG_FL_NG_Htm1p_Pdi1P complex ER demanosylation (PAS_chr2-1_0263_ERAD4A_sec_Mnl1p_Pdi1p_complex)
   3 H2O + PAS_chr2-1_0263_M9_misf_G2 → 3 D-Mannose + PAS_chr2-1_0263_M9_misf_G3  (endoplasmic reticulum)

3207. PAS chr2-1 0263 M9 GPImisfoldII (PAS_chr2-1_0263_ERAD5B)
   PAS_chr2-1_0263_M9_misf_G3 → PAS_chr2-1_0263_M9_misf_G4  (endoplasmic reticulum)

3208. PAS chr2-1 0263 M9 sec Ubc6p Ubc7p Hrd1p Hrd3p Der1p complex (PAS_chr2-1_0263_ERADM_sec_Ubc6p_Ubc7p_Hrd1p_Hrd3p_Der1p_complex)
   PAS_chr2-1_0263_M9_misf_G4 → PAS_chr2-1_0263_M9_misf_G5  (endoplasmic reticulum)

3209. PAS chr2-1 0263 M9 ERADM2 sec Ubc6p Ubc7p Doa10p complex (PAS_chr2-1_0263_ERADM2_sec_Ubc6p_Ubc7p_Doa10p_complex)
   PAS_chr2-1_0263_M9_misf_G4 → PAS_chr2-1_0263_M9_misf_G5  (endoplasmic reticulum)

3210. PAS chr2-1 0263 M9 cycle accumulation (PAS_chr2-1_0263_cycle_accumulation)
   PAS_chr2-1_0263_M9_misf → PAS_chr2-1_0263_M9_misf2  (endoplasmic reticulum)

3211. PAS chr2-1 0263 M9 cycle accumulation sec acc kar2p complex (PAS_chr2-1_0263_cycle_accumulation_sec_acc_Kar2p_complex)
   440 ATP + 440 H2O + PAS_chr2-1_0263_M9_misf2 → 440 ADP + 440 Phosphate + 440 H+ + PAS_chr2-1_0263_M9_misfolding_acc  (endoplasmic reticulum)

3212. Phosphatidylinositol glycan (GPIMTer_no_1_fwd)
   Dolichyl phosphate D-mannose + G00145 → Dolichyl phosphate + H+ + G00146  (endoplasmic reticulum)
   Genes: PAS_chr3_0929

3213. Phosphatidylinositol glycan (GPIMTer_no_2_fwd)
   Dolichyl phosphate D-mannose + G00145 → Dolichyl phosphate + H+ + G00146  (endoplasmic reticulum)
   Genes: PAS_chr3_0882

3214. Phosphatidylinositol glycan (GPIMTer_no_3_fwd)
   Dolichyl phosphate D-mannose + G00145 → Dolichyl phosphate + H+ + G00146  (endoplasmic reticulum)
   Genes: PAS_chr3_0620

3215. Phosphatidylinositol glycan (GPIMTer_no_4_fwd)
   Dolichyl phosphate D-mannose + G00145 → Dolichyl phosphate + H+ + G00146  (endoplasmic reticulum)
   Genes: PAS_chr3_0999

3216. Phosphatidylinositol glycan (GPIMTer_no_5_fwd)
   Dolichyl phosphate D-mannose + G00145 → Dolichyl phosphate + H+ + G00146  (endoplasmic reticulum)
   Genes: PAS_chr3_0386

3217. Phosphatidylinositol glycan (GPIMTer_no_6_fwd)
   Dolichyl phosphate D-mannose + G00145 → Dolichyl phosphate + H+ + G00146  (endoplasmic reticulum)
   Genes: PAS_chr2-2_0036

3218. Phosphatidylinositol glycan (GPIMTer_no_7_fwd)
   Dolichyl phosphate D-mannose + G00145 → Dolichyl phosphate + H+ + G00146  (endoplasmic reticulum)
   Genes: PAS_chr2-2_0039

3219. Phosphatidylinositol glycan (GPIMTer_no_8_fwd)
   Dolichyl phosphate D-mannose + G00145 → Dolichyl phosphate + H+ + G00146  (endoplasmic reticulum)
   Genes: PAS_chr4_0471

3220. Phosphatidylinositol glycan (GPIMTer_no_9_fwd)
   Dolichyl phosphate D-mannose + G00145 → Dolichyl phosphate + H+ + G00146  (endoplasmic reticulum)
   Genes: PAS_chr4_0451

3221. Phosphatidylinositol glycan (GPIMTer_no_10_fwd)
   Dolichyl phosphate D-mannose + G00145 → Dolichyl phosphate + H+ + G00146  (endoplasmic reticulum)
   Genes: PAS_chr2-1_0549

3222. Phosphatidylinositol glycan (GPIMTer_no_11_fwd)
   Dolichyl phosphate D-mannose + G00145 → Dolichyl phosphate + H+ + G00146  (endoplasmic reticulum)
   Genes: PAS_chr4_0450

3223. Phosphatidylinositol glycan (GPIMTer_no_12_fwd)
   Dolichyl phosphate D-mannose + G00145 → Dolichyl phosphate + H+ + G00146  (endoplasmic reticulum)
   Genes: PAS_chr1-4_0696

3224. Phosphatidylinositol glycan (GPIMTer_no_13_fwd)
   Dolichyl phosphate D-mannose + G00145 → Dolichyl phosphate + H+ + G00146  (endoplasmic reticulum)
   Genes: PAS_chr1-4_0475

3225. Phosphatidylinositol glycan (GPIMTer_no_14_fwd)
   Dolichyl phosphate D-mannose + G00145 → Dolichyl phosphate + H+ + G00146  (endoplasmic reticulum)
   Genes: PAS_c034_0037

3226. Phosphatidylinositol glycan (H5MTer_no_1_fwd)
   Dolichyl phosphate D-mannose + G00147 → Dolichyl phosphate + H+ + G00148  (endoplasmic reticulum)
   Genes: PAS_chr3_0929

3227. Phosphatidylinositol glycan (H5MTer_no_2_fwd)
   Dolichyl phosphate D-mannose + G00147 → Dolichyl phosphate + H+ + G00148  (endoplasmic reticulum)
   Genes: PAS_chr3_0882

3228. Phosphatidylinositol glycan (H5MTer_no_3_fwd)
   Dolichyl phosphate D-mannose + G00147 → Dolichyl phosphate + H+ + G00148  (endoplasmic reticulum)
   Genes: PAS_chr3_0620

3229. Phosphatidylinositol glycan (H5MTer_no_4_fwd)
   Dolichyl phosphate D-mannose + G00147 → Dolichyl phosphate + H+ + G00148  (endoplasmic reticulum)
   Genes: PAS_chr3_0999

3230. Phosphatidylinositol glycan (H5MTer_no_5_fwd)
   Dolichyl phosphate D-mannose + G00147 → Dolichyl phosphate + H+ + G00148  (endoplasmic reticulum)
   Genes: PAS_chr3_0386

3231. Phosphatidylinositol glycan (H5MTer_no_6_fwd)
   Dolichyl phosphate D-mannose + G00147 → Dolichyl phosphate + H+ + G00148  (endoplasmic reticulum)
   Genes: PAS_chr2-2_0036

3232. Phosphatidylinositol glycan (H5MTer_no_7_fwd)
   Dolichyl phosphate D-mannose + G00147 → Dolichyl phosphate + H+ + G00148  (endoplasmic reticulum)
   Genes: PAS_chr2-2_0039

3233. Phosphatidylinositol glycan (H5MTer_no_8_fwd)
   Dolichyl phosphate D-mannose + G00147 → Dolichyl phosphate + H+ + G00148  (endoplasmic reticulum)
   Genes: PAS_chr4_0471

3234. Phosphatidylinositol glycan (H5MTer_no_9_fwd)
   Dolichyl phosphate D-mannose + G00147 → Dolichyl phosphate + H+ + G00148  (endoplasmic reticulum)
   Genes: PAS_chr4_0451

3235. Phosphatidylinositol glycan (H5MTer_no_10_fwd)
   Dolichyl phosphate D-mannose + G00147 → Dolichyl phosphate + H+ + G00148  (endoplasmic reticulum)
   Genes: PAS_chr2-1_0549

3236. Phosphatidylinositol glycan (H5MTer_no_11_fwd)
   Dolichyl phosphate D-mannose + G00147 → Dolichyl phosphate + H+ + G00148  (endoplasmic reticulum)
   Genes: PAS_chr4_0450

3237. Phosphatidylinositol glycan (H5MTer_no_12_fwd)
   Dolichyl phosphate D-mannose + G00147 → Dolichyl phosphate + H+ + G00148  (endoplasmic reticulum)
   Genes: PAS_chr1-4_0696

3238. Phosphatidylinositol glycan (H5MTer_no_13_fwd)
   Dolichyl phosphate D-mannose + G00147 → Dolichyl phosphate + H+ + G00148  (endoplasmic reticulum)
   Genes: PAS_chr1-4_0475

3239. Phosphatidylinositol glycan (H5MTer_no_14_fwd)
   Dolichyl phosphate D-mannose + G00147 → Dolichyl phosphate + H+ + G00148  (endoplasmic reticulum)
   Genes: PAS_chr1-4_0417

3240. Phosphatidylinositol glycan (H5MTer_no_15_fwd)
   Dolichyl phosphate D-mannose + G00147 → Dolichyl phosphate + H+ + G00148  (endoplasmic reticulum)
   Genes: PAS_c034_0037

3241. dolichyl-phosphate-mannose-protein mannosyltransferase (OGLYCOS_no_1_fwd)
   Dolichyl phosphate D-mannose → Dolichyl phosphate + H+ + (Man)1 (Ser/Thr)1  (endoplasmic reticulum)
   Genes: PAS_chr2-1_0256

3242. dummyER_DSB_GPI_G6_OG_M1_ERNG_NG_OSTC_complex ER N-glycosylation (dummyER_ERNG_NG_sec_OSTC_complex)
   0.128486 (Glc)3(GlcNAc)2(Man)9(PP-Dol)1 + dummyER_DSB_GPI_G6_OG_M1 → 0.128486 Dolichyl phosphate + dummyER_DSB_GPI_G6_OG_M1_G3M9  (endoplasmic reticulum)

3243. dummyER_DSB_GPI_G6_OG_M1_ERNG_FLI_NG_Cwh41p_complex ER Glycan trimming I (dummyER_ERNG_FLI_NG_sec_Cwh41p_complex)
   0.128486 H2O + dummyER_DSB_GPI_G6_OG_M1_G3M9 → 0.128486 D-Glucose + dummyER_DSB_GPI_G6_OG_M1_G2M9  (endoplasmic reticulum)

3244. dummyER_DSB_GPI_G6_OG_M1_ERNG_FLII_NG_Rot2p_complex ER Glycan trimming II (dummyER_ERNG_FLII_NG_sec_Rot2p_complex)
   0.128486 H2O + dummyER_DSB_GPI_G6_OG_M1_G2M9 → 0.128486 D-Glucose + dummyER_DSB_GPI_G6_OG_M1_G1M9  (endoplasmic reticulum)

3245. dummyER_DSB_GPI_G6_OG_M1_ERNG_FLIII_NG_Rot2p_complex ER Glycan trimming III (dummyER_ERNG_FLIII_NG_sec_Rot2p_complex)
   0.128486 H2O + dummyER_DSB_GPI_G6_OG_M1_G1M9 → 0.128486 D-Glucose + dummyER_DSB_GPI_G6_OG_M1_M9  (endoplasmic reticulum)

3246. dummyER_DSB_GPI_G6_OG_M1_ERNG_FLIV_NG_Mns1p_complex ER demanosylation I (dummyER_ERNG_FLIV_NG_sec_Mns1p_complex)
   0.128486 H2O + dummyER_DSB_GPI_G6_OG_M1_M9 → 0.128486 D-Mannose + dummyER_DSB_GPI_G6_OG_M1_M8  (endoplasmic reticulum)

3247. dummyER_DSB_GPI_G6_OG_M1_M8_COPII_GPI_ERGL1C_sec_Sec12p_Sar1p_Sec23p_Sec24p_Emp24p_Erp1p_Erp2p_Erv25p_Bos1p_Bet1p_complex Pre budding complex forming for GPI-anchored proteins (dummyER_COPII_GPI_ERGL1C_sec_Sec12p_Sar1p_Sec23p_Sec24p_Emp24p_Erp1p_Erp2p_Erv25p_Bos1p_Bet1p_complex)
   H2O + GTP + dummyER_DSB_GPI_G6_OG_M1_M8 → Phosphate + H+ + GDP + dummyER_DSB_GPI_G6_OG_M1_M8_GPI_G1_COP  (endoplasmic reticulum)

3248. dummyER_DSB_GPI_G6_OG_M1_M8_COPII_GPI_ERGL1C_sec_Sec12p_Sar1p_Shl23p_Lst1p_Emp24p_Erp1p_Erp2p_Erv25p_Bos1p_Bet1p_complex Pre budding complex forming for GPI-anchored proteins (dummyER_COPII_GPI_ERGL1C_sec_Sec12p_Sar1p_Shl23p_Lst1p_Emp24p_Erp1p_Erp2p_Erv25p_Bos1p_Bet1p_complex)
   H2O + GTP + dummyER_DSB_GPI_G6_OG_M1_M8 → Phosphate + H+ + GDP + dummyER_DSB_GPI_G6_OG_M1_M8_GPI_G1_COP  (endoplasmic reticulum)

3249. dummyER DSB GPI G6 OG M1 M9 ERAD misfold sec Kar2p complex (dummyER_misfold_ERAD_sec_Kar2p_complex)
   dummyER_DSB_GPI_G6_OG_M1_M9 → dummyER_DSB_GPI_G6_OG_M1_M9_misf  (endoplasmic reticulum)

3250. dummyER DSB GPI G6 OG M1 M9 ERAD2A sec Pdi1p complex (dummyER_ERAD2A_sec_Pdi1p_complex)
   0.0226107 Reduced glutathione + dummyER_DSB_GPI_G6_OG_M1_M9_misf → 0.0226107 H+ + 0.0113053 Oxidized glutathione + dummyER_DSB_GPI_G6_OG_M1_M9_misf_G1  (endoplasmic reticulum)

3251. dummyER_DSB_GPI_G6_OG_M1_M9_ER demanosylation_s_ERAD3A_sec_Mns1p_complex (dummyER_ERAD3A_sec_Mns1p_complex)
   0.128486 H2O + dummyER_DSB_GPI_G6_OG_M1_M9_misf_G1 → 0.128486 D-Mannose + dummyER_DSB_GPI_G6_OG_M1_M9_misf_G2  (endoplasmic reticulum)

3252. dummyER_DSB_GPI_G6_OG_M1_M9_ERNG_FL_NG_Htm1p_Pdi1P complex ER demanosylation (dummyER_ERAD4A_sec_Mnl1p_Pdi1p_complex)
   0.128486 H2O + dummyER_DSB_GPI_G6_OG_M1_M9_misf_G2 → 0.128486 D-Mannose + dummyER_DSB_GPI_G6_OG_M1_M9_misf_G3  (endoplasmic reticulum)

3253. dummyER DSB GPI G6 OG M1 M9 GPImisfoldII (dummyER_ERAD5A)
   0.00866663 H2O + dummyER_DSB_GPI_G6_OG_M1_M9_misf_G3 → 0.00866663 6-O-2-O-alpha-D-mannosyl-(1-2)-{alpha-D-mannosyl-2-O-((2-aminoethyl)phosphoryl)-(1-2)-alpha-D-mannosyl-(1-6)-2-O-((2-aminoethyl)phosphoryl)-alpha-D-mannosyl-(1-4)-alpha-D-glucosaminyl}-O-inositol-P-ceramide C (C26) + dummyER_DSB_GPI_G6_OG_M1_M9_misf_G4  (endoplasmic reticulum)

3254. dummyER_DSB_GPI_G6_OG_M1_M9_Survaliancecplx formation of misfoled protein_Yos9p_Hrd3p_Hrd1p_Usa1p_Der1p (dummyER_ERADL_sec_Ubc6p_Ubc7p_Yos9p_Hrd1p_Hrd3p_Der1p_Usa1p_complex)
   dummyER_DSB_GPI_G6_OG_M1_M9_misf_G4 → dummyER_DSB_GPI_G6_OG_M1_M9_misf_G5  (endoplasmic reticulum)

3255. dummyER DSB GPI G6 OG M1 M9 cycle accumulation sec pdi1p ero1p complex (dummyER_cycle_accumulation_sec_pdi1p_ero1p_complex)
   0.113053 Oxygen + 0.226107 Reduced glutathione + dummyER_DSB_GPI_G6_OG_M1_M9_misf → 0.113053 H2O2 + 0.113053 Oxidized glutathione + dummyER_DSB_GPI_G6_OG_M1_M9_misf2  (endoplasmic reticulum)

3256. dummyER DSB GPI G6 OG M1 M9 cycle accumulation sec acc kar2p complex (dummyER_cycle_accumulation_sec_acc_Kar2p_complex)
   dummyER_DSB_GPI_G6_OG_M1_M9_misf2 → dummyER_DSB_GPI_G6_OG_M1_M9_misfolding_acc  (endoplasmic reticulum)

3257. PAS_chr4_0261_GPI_G6_M9_Survaliancecplx formation of misfoled protein_Yos9p_Hrd3p_Hrd1p_Usa1p_Der1p (PAS_chr4_0261_ERADL_sec_Ubc6p_Ubc7p_Yos9p_Hrd1p_Hrd3p_Der1p_Usa1p_complex)
   PAS_chr4_0261_GPI_G6_M9_misf_G4 → PAS_chr4_0261_GPI_G6_M9_misf_G5  (endoplasmic reticulum)

3258. PAS chr4 0261 GPI G6 M9 cycle accumulation (PAS_chr4_0261_cycle_accumulation)
   PAS_chr4_0261_GPI_G6_M9_misf → PAS_chr4_0261_GPI_G6_M9_misf2  (endoplasmic reticulum)

3259. PAS chr4 0261 GPI G6 M9 cycle accumulation sec acc kar2p complex (PAS_chr4_0261_cycle_accumulation_sec_acc_Kar2p_complex)
   100 ATP + 100 H2O + PAS_chr4_0261_GPI_G6_M9_misf2 → 100 ADP + 100 Phosphate + 100 H+ + PAS_chr4_0261_GPI_G6_M9_misfolding_acc  (endoplasmic reticulum)

3260. PAS_chr2-2_0350_GPI_G6_OG_M1_Survaliancecplx formation of misfoled protein_Yos9p_Hrd3p_Hrd1p_Usa1p_Der1p (PAS_chr2-2_0350_ERADL_sec_Ubc6p_Ubc7p_Yos9p_Hrd1p_Hrd3p_Der1p_Usa1p_complex)
   PAS_chr2-2_0350_GPI_G6_OG_M1_misf_G4 → PAS_chr2-2_0350_GPI_G6_OG_M1_misf_G5  (endoplasmic reticulum)

3261. PAS chr2-2 0350 GPI G6 OG M1 cycle accumulation (PAS_chr2-2_0350_cycle_accumulation)
   PAS_chr2-2_0350_GPI_G6_OG_M1_misf → PAS_chr2-2_0350_GPI_G6_OG_M1_misf2  (endoplasmic reticulum)

3262. PAS chr2-2 0350 GPI G6 OG M1 cycle accumulation sec acc kar2p complex (PAS_chr2-2_0350_cycle_accumulation_sec_acc_Kar2p_complex)
   70 ATP + 70 H2O + PAS_chr2-2_0350_GPI_G6_OG_M1_misf2 → 70 ADP + 70 Phosphate + 70 H+ + PAS_chr2-2_0350_GPI_G6_OG_M1_misfolding_acc  (endoplasmic reticulum)

3263. PAS_chr2-2_0350_GPI_G6_OG_M1_COPII_GPI_ERGL1C_sec_Sec12p_Sar1p_Sec23p_Sec24p_Emp24p_Erp1p_Erp2p_Erv25p_Bos1p_Bet1p_complex Pre budding complex forming for GPI-anchored proteins (PAS_chr2-2_0350_COPII_GPI_ERGL1C_sec_Sec12p_Sar1p_Sec23p_Sec24p_Emp24p_Erp1p_Erp2p_Erv25p_Bos1p_Bet1p_complex)
   H2O + GTP + PAS_chr2-2_0350_GPI_G6_OG_M1 → Phosphate + H+ + GDP + PAS_chr2-2_0350_GPI_G6_OG_M1_GPI_G1_COP  (endoplasmic reticulum)

3264. PAS_chr2-2_0350_GPI_G6_OG_M1_COPII_GPI_ERGL1C_sec_Sec12p_Sar1p_Shl23p_Lst1p_Emp24p_Erp1p_Erp2p_Erv25p_Bos1p_Bet1p_complex Pre budding complex forming for GPI-anchored proteins (PAS_chr2-2_0350_COPII_GPI_ERGL1C_sec_Sec12p_Sar1p_Shl23p_Lst1p_Emp24p_Erp1p_Erp2p_Erv25p_Bos1p_Bet1p_complex)
   H2O + GTP + PAS_chr2-2_0350_GPI_G6_OG_M1 → Phosphate + H+ + GDP + PAS_chr2-2_0350_GPI_G6_OG_M1_GPI_G1_COP  (endoplasmic reticulum)

3265. PAS_chr1-3_0209_GPI_G6_Survaliancecplx formation of misfoled protein_Yos9p_Hrd3p_Hrd1p_Usa1p_Der1p (PAS_chr1-3_0209_ERADL_sec_Ubc6p_Ubc7p_Yos9p_Hrd1p_Hrd3p_Der1p_Usa1p_complex)
   PAS_chr1-3_0209_GPI_G6_misf_G4 → PAS_chr1-3_0209_GPI_G6_misf_G5  (endoplasmic reticulum)

3266. PAS chr1-3 0209 GPI G6 cycle accumulation (PAS_chr1-3_0209_cycle_accumulation)
   PAS_chr1-3_0209_GPI_G6_misf → PAS_chr1-3_0209_GPI_G6_misf2  (endoplasmic reticulum)

3267. PAS chr1-3 0209 GPI G6 cycle accumulation sec acc kar2p complex (PAS_chr1-3_0209_cycle_accumulation_sec_acc_Kar2p_complex)
   70 ATP + 70 H2O + PAS_chr1-3_0209_GPI_G6_misf2 → 70 ADP + 70 Phosphate + 70 H+ + PAS_chr1-3_0209_GPI_G6_misfolding_acc  (endoplasmic reticulum)

3268. PAS_chr1-3_0209_GPI_G6_COPII_GPI_ERGL1C_sec_Sec12p_Sar1p_Sec23p_Sec24p_Emp24p_Erp1p_Erp2p_Erv25p_Bos1p_Bet1p_complex Pre budding complex forming for GPI-anchored proteins (PAS_chr1-3_0209_COPII_GPI_ERGL1C_sec_Sec12p_Sar1p_Sec23p_Sec24p_Emp24p_Erp1p_Erp2p_Erv25p_Bos1p_Bet1p_complex)
   H2O + GTP + PAS_chr1-3_0209_GPI_G6 → Phosphate + H+ + GDP + PAS_chr1-3_0209_GPI_G6_GPI_G1_COP  (endoplasmic reticulum)

3269. PAS_chr1-3_0209_GPI_G6_COPII_GPI_ERGL1C_sec_Sec12p_Sar1p_Shl23p_Lst1p_Emp24p_Erp1p_Erp2p_Erv25p_Bos1p_Bet1p_complex Pre budding complex forming for GPI-anchored proteins (PAS_chr1-3_0209_COPII_GPI_ERGL1C_sec_Sec12p_Sar1p_Shl23p_Lst1p_Emp24p_Erp1p_Erp2p_Erv25p_Bos1p_Bet1p_complex)
   H2O + GTP + PAS_chr1-3_0209_GPI_G6 → Phosphate + H+ + GDP + PAS_chr1-3_0209_GPI_G6_GPI_G1_COP  (endoplasmic reticulum)

3270. PAS chr1-3 0161 GPI G6 M9 sec Ubc6p Ubc7p Hrd1p Hrd3p Der1p complex (PAS_chr1-3_0161_ERADM_sec_Ubc6p_Ubc7p_Hrd1p_Hrd3p_Der1p_complex)
   PAS_chr1-3_0161_GPI_G6_M9_misf_G4 → PAS_chr1-3_0161_GPI_G6_M9_misf_G5  (endoplasmic reticulum)

3271. PAS chr1-3 0161 GPI G6 M9 ERADM2 sec Ubc6p Ubc7p Doa10p complex (PAS_chr1-3_0161_ERADM2_sec_Ubc6p_Ubc7p_Doa10p_complex)
   PAS_chr1-3_0161_GPI_G6_M9_misf_G4 → PAS_chr1-3_0161_GPI_G6_M9_misf_G5  (endoplasmic reticulum)

3272. PAS chr1-3 0161 GPI G6 M9 cycle accumulation (PAS_chr1-3_0161_cycle_accumulation)
   PAS_chr1-3_0161_GPI_G6_M9_misf → PAS_chr1-3_0161_GPI_G6_M9_misf2  (endoplasmic reticulum)

3273. PAS chr1-3 0161 GPI G6 M9 cycle accumulation sec acc kar2p complex (PAS_chr1-3_0161_cycle_accumulation_sec_acc_Kar2p_complex)
   30 ATP + 30 H2O + PAS_chr1-3_0161_GPI_G6_M9_misf2 → 30 ADP + 30 Phosphate + 30 H+ + PAS_chr1-3_0161_GPI_G6_M9_misfolding_acc  (endoplasmic reticulum)

3274. PAS chr1-1 0437 GPI G6 sec Ubc6p Ubc7p Hrd1p Hrd3p Der1p complex (PAS_chr1-1_0437_ERADM_sec_Ubc6p_Ubc7p_Hrd1p_Hrd3p_Der1p_complex)
   PAS_chr1-1_0437_GPI_G6_misf_G4 → PAS_chr1-1_0437_GPI_G6_misf_G5  (endoplasmic reticulum)

3275. PAS chr1-1 0437 GPI G6 ERADM2 sec Ubc6p Ubc7p Doa10p complex (PAS_chr1-1_0437_ERADM2_sec_Ubc6p_Ubc7p_Doa10p_complex)
   PAS_chr1-1_0437_GPI_G6_misf_G4 → PAS_chr1-1_0437_GPI_G6_misf_G5  (endoplasmic reticulum)

3276. PAS chr1-1 0437 GPI G6 cycle accumulation (PAS_chr1-1_0437_cycle_accumulation)
   PAS_chr1-1_0437_GPI_G6_misf → PAS_chr1-1_0437_GPI_G6_misf2  (endoplasmic reticulum)

3277. PAS chr1-1 0437 GPI G6 cycle accumulation sec acc kar2p complex (PAS_chr1-1_0437_cycle_accumulation_sec_acc_Kar2p_complex)
   60 ATP + 60 H2O + PAS_chr1-1_0437_GPI_G6_misf2 → 60 ADP + 60 Phosphate + 60 H+ + PAS_chr1-1_0437_GPI_G6_misfolding_acc  (endoplasmic reticulum)

3278. PAS_chr1-1_0437_GPI_G6_COPII_GPI_ERGL1C_sec_Sec12p_Sar1p_Sec23p_Sec24p_Emp24p_Erp1p_Erp2p_Erv25p_Bos1p_Bet1p_complex Pre budding complex forming for GPI-anchored proteins (PAS_chr1-1_0437_COPII_GPI_ERGL1C_sec_Sec12p_Sar1p_Sec23p_Sec24p_Emp24p_Erp1p_Erp2p_Erv25p_Bos1p_Bet1p_complex)
   H2O + GTP + PAS_chr1-1_0437_GPI_G6 → Phosphate + H+ + GDP + PAS_chr1-1_0437_GPI_G6_GPI_G1_COP  (endoplasmic reticulum)

3279. PAS_chr1-1_0437_GPI_G6_COPII_GPI_ERGL1C_sec_Sec12p_Sar1p_Shl23p_Lst1p_Emp24p_Erp1p_Erp2p_Erv25p_Bos1p_Bet1p_complex Pre budding complex forming for GPI-anchored proteins (PAS_chr1-1_0437_COPII_GPI_ERGL1C_sec_Sec12p_Sar1p_Shl23p_Lst1p_Emp24p_Erp1p_Erp2p_Erv25p_Bos1p_Bet1p_complex)
   H2O + GTP + PAS_chr1-1_0437_GPI_G6 → Phosphate + H+ + GDP + PAS_chr1-1_0437_GPI_G6_GPI_G1_COP  (endoplasmic reticulum)

3280. PAS chr4 0953 GPI G6 sec Ubc6p Ubc7p Hrd1p Hrd3p Der1p complex (PAS_chr4_0953_ERADM_sec_Ubc6p_Ubc7p_Hrd1p_Hrd3p_Der1p_complex)
   PAS_chr4_0953_GPI_G6_misf_G4 → PAS_chr4_0953_GPI_G6_misf_G5  (endoplasmic reticulum)

3281. PAS chr4 0953 GPI G6 ERADM2 sec Ubc6p Ubc7p Doa10p complex (PAS_chr4_0953_ERADM2_sec_Ubc6p_Ubc7p_Doa10p_complex)
   PAS_chr4_0953_GPI_G6_misf_G4 → PAS_chr4_0953_GPI_G6_misf_G5  (endoplasmic reticulum)

3282. PAS chr4 0953 GPI G6 cycle accumulation (PAS_chr4_0953_cycle_accumulation)
   PAS_chr4_0953_GPI_G6_misf → PAS_chr4_0953_GPI_G6_misf2  (endoplasmic reticulum)

3283. PAS chr4 0953 GPI G6 cycle accumulation sec acc kar2p complex (PAS_chr4_0953_cycle_accumulation_sec_acc_Kar2p_complex)
   30 ATP + 30 H2O + PAS_chr4_0953_GPI_G6_misf2 → 30 ADP + 30 Phosphate + 30 H+ + PAS_chr4_0953_GPI_G6_misfolding_acc  (endoplasmic reticulum)

3284. PAS_chr4_0953_GPI_G6_COPII_GPI_ERGL1C_sec_Sec12p_Sar1p_Sec23p_Sec24p_Emp24p_Erp1p_Erp2p_Erv25p_Bos1p_Bet1p_complex Pre budding complex forming for GPI-anchored proteins (PAS_chr4_0953_COPII_GPI_ERGL1C_sec_Sec12p_Sar1p_Sec23p_Sec24p_Emp24p_Erp1p_Erp2p_Erv25p_Bos1p_Bet1p_complex)
   H2O + GTP + PAS_chr4_0953_GPI_G6 → Phosphate + H+ + GDP + PAS_chr4_0953_GPI_G6_GPI_G1_COP  (endoplasmic reticulum)

3285. PAS_chr4_0953_GPI_G6_COPII_GPI_ERGL1C_sec_Sec12p_Sar1p_Shl23p_Lst1p_Emp24p_Erp1p_Erp2p_Erv25p_Bos1p_Bet1p_complex Pre budding complex forming for GPI-anchored proteins (PAS_chr4_0953_COPII_GPI_ERGL1C_sec_Sec12p_Sar1p_Shl23p_Lst1p_Emp24p_Erp1p_Erp2p_Erv25p_Bos1p_Bet1p_complex)
   H2O + GTP + PAS_chr4_0953_GPI_G6 → Phosphate + H+ + GDP + PAS_chr4_0953_GPI_G6_GPI_G1_COP  (endoplasmic reticulum)

3286. PAS chr4 0610 GPI G6 sec Ubc6p Ubc7p Hrd1p Hrd3p Der1p complex (PAS_chr4_0610_ERADM_sec_Ubc6p_Ubc7p_Hrd1p_Hrd3p_Der1p_complex)
   PAS_chr4_0610_GPI_G6_misf_G4 → PAS_chr4_0610_GPI_G6_misf_G5  (endoplasmic reticulum)

3287. PAS chr4 0610 GPI G6 ERADM2 sec Ubc6p Ubc7p Doa10p complex (PAS_chr4_0610_ERADM2_sec_Ubc6p_Ubc7p_Doa10p_complex)
   PAS_chr4_0610_GPI_G6_misf_G4 → PAS_chr4_0610_GPI_G6_misf_G5  (endoplasmic reticulum)

3288. PAS chr4 0610 GPI G6 cycle accumulation (PAS_chr4_0610_cycle_accumulation)
   PAS_chr4_0610_GPI_G6_misf → PAS_chr4_0610_GPI_G6_misf2  (endoplasmic reticulum)

3289. PAS chr4 0610 GPI G6 cycle accumulation sec acc kar2p complex (PAS_chr4_0610_cycle_accumulation_sec_acc_Kar2p_complex)
   80 ATP + 80 H2O + PAS_chr4_0610_GPI_G6_misf2 → 80 ADP + 80 Phosphate + 80 H+ + PAS_chr4_0610_GPI_G6_misfolding_acc  (endoplasmic reticulum)

3290. PAS_chr4_0610_GPI_G6_COPII_GPI_ERGL1C_sec_Sec12p_Sar1p_Sec23p_Sec24p_Emp24p_Erp1p_Erp2p_Erv25p_Bos1p_Bet1p_complex Pre budding complex forming for GPI-anchored proteins (PAS_chr4_0610_COPII_GPI_ERGL1C_sec_Sec12p_Sar1p_Sec23p_Sec24p_Emp24p_Erp1p_Erp2p_Erv25p_Bos1p_Bet1p_complex)
   H2O + GTP + PAS_chr4_0610_GPI_G6 → Phosphate + H+ + GDP + PAS_chr4_0610_GPI_G6_GPI_G1_COP  (endoplasmic reticulum)

3291. PAS_chr4_0610_GPI_G6_COPII_GPI_ERGL1C_sec_Sec12p_Sar1p_Shl23p_Lst1p_Emp24p_Erp1p_Erp2p_Erv25p_Bos1p_Bet1p_complex Pre budding complex forming for GPI-anchored proteins (PAS_chr4_0610_COPII_GPI_ERGL1C_sec_Sec12p_Sar1p_Shl23p_Lst1p_Emp24p_Erp1p_Erp2p_Erv25p_Bos1p_Bet1p_complex)
   H2O + GTP + PAS_chr4_0610_GPI_G6 → Phosphate + H+ + GDP + PAS_chr4_0610_GPI_G6_GPI_G1_COP  (endoplasmic reticulum)

3292. PAS_chr4_0153_GPI_G6_M9_Survaliancecplx formation of misfoled protein_Yos9p_Hrd3p_Hrd1p_Usa1p_Der1p (PAS_chr4_0153_ERADL_sec_Ubc6p_Ubc7p_Yos9p_Hrd1p_Hrd3p_Der1p_Usa1p_complex)
   PAS_chr4_0153_GPI_G6_M9_misf_G4 → PAS_chr4_0153_GPI_G6_M9_misf_G5  (endoplasmic reticulum)

3293. PAS chr4 0153 GPI G6 M9 cycle accumulation (PAS_chr4_0153_cycle_accumulation)
   PAS_chr4_0153_GPI_G6_M9_misf → PAS_chr4_0153_GPI_G6_M9_misf2  (endoplasmic reticulum)